# De Novo Triacylglycerol Biosynthesis TG(20:2(11Z,14Z)/20:2(11Z,14Z)/20:4(8Z,11Z,14Z,17Z)) (SMP0076475, PW077491)

Organism: Bos taurus
Category: Metabolic

## Reactions
1. NADH + Dihydroxyacetone phosphate + Hydrogen Ion => NAD + Glycerol 3-phosphate; catalyst: Glycerol-3-phosphate dehydrogenase [NAD(+)], cytoplasmic (GPD1)
2. Eicosadienoyl-CoA + Glycerol 3-phosphate => Coenzyme A + LPA(20:2(11Z,14Z)/0:0); catalyst: Dihydroxyacetone phosphate acyltransferase (GNPAT)
3. Transport: LPA(20:2(11Z,14Z)/0:0) [Mitochondrial Outer Membrane] => LPA(20:2(11Z,14Z)/0:0) [Endoplasmic Reticulum Membrane]
4. Eicosadienoyl-CoA + LPA(20:2(11Z,14Z)/0:0) => Coenzyme A + PA(20:2(11Z,14Z)/20:2(11Z,14Z)); catalyst: 1-acyl-sn-glycerol-3-phosphate acyltransferase alpha (AGPAT1)
5. Water + PA(20:2(11Z,14Z)/20:2(11Z,14Z)) => DG(20:2(11Z,14Z)/20:2(11Z,14Z)/0:0) + Phosphate; catalyst: Lipin 1 (LPIN1)
6. DG(20:2(11Z,14Z)/20:2(11Z,14Z)/0:0) + Eicosatetraenoyl-CoA => Coenzyme A + TG(20:2(11Z,14Z)/20:2(11Z,14Z)/20:4(8Z,11Z,14Z,17Z)); catalyst: Diacylglycerol O-acyltransferase 1 (DGAT1)

## Linked pathways
Glycolysis via Dihydroxyacetone phosphate

## Proteins
Glycerol-3-phosphate dehydrogenase [NAD(+)], cytoplasmic (GPD1, Q5EA88); Dihydroxyacetone phosphate acyltransferase (GNPAT, A4IF87); Lipin 1 (LPIN1, E1BPE8); Diacylglycerol O-acyltransferase 1 (DGAT1, Q8MK44); 1-acyl-sn-glycerol-3-phosphate acyltransferase alpha (AGPAT1, Q95JH2)

## Metabolites
Coenzyme A; DG(20:2(11Z,14Z)/20:2(11Z,14Z)/0:0); Dihydroxyacetone phosphate; Eicosadienoyl-CoA; Eicosatetraenoyl-CoA; Glycerol 3-phosphate; Hydrogen Ion; LPA(20:2(11Z,14Z)/0:0); NAD; NADH; PA(20:2(11Z,14Z)/20:2(11Z,14Z)); Phosphate; TG(20:2(11Z,14Z)/20:2(11Z,14Z)/20:4(8Z,11Z,14Z,17Z)); Water

## Description
A triglyceride (TG, triacylglycerol, TAG, or triacylglyceride) is an ester derived from glycerol and three fatty acids. Triglycerides are the main constituents of body fat in humans and other animals, as well as vegetable fat. They are also present in the blood to enable the bidirectional transference of adipose fat and blood glucose from the liver, and are a major component of human skin oils (Wikipedia). De novo biosynthesis of triglycerides is also known as the phosphatidic acid pathway, and it is mainly associated with the liver and adipose tissue. All membrane-localized enzymes are coloured dark green in the image. First, dihydroxyacetone phosphate (or glycerone phosphate) from glycolysis is used by the cytosolic enzyme glycerol-3-phosphate dehydrogenase [NAD(+)] to synthesize sn-glycerol 3-phosphate. Second, the mitochondrial outer membrane enzyme glycerol-3-phosphate acyltransferase esterifies an acyl-group to the sn-1 position of sn-glycerol 3-phosphate to form 1-acyl-sn-glycerol 3-phosphate (lysophosphatidic acid or LPA). The next three steps are localized to the endoplasmic reticulum membrane. The enzyme 1-acyl-sn-glycerol-3-phosphate acyltransferase converts LPA into phosphatidic acid (1,2-diacyl-sn-glycerol 3-phosphate) by esterifying an acyl-group to the sn-2 position of the glycerol backbone. Next, magnesium-dependent phosphatidate phosphatase catalyzes the conversion of phosphatidic acid into diacylglycerol. Last, the enzyme diacylglycerol O-acyltransferase synthesizes triacylglycerol from diacylglycerol and a fatty acyl-CoA.